One subsystem of Achromobacter xylosoxidans GCA_040438975.1 (cristalzucsd/Achromobacter_xylosoxidans), a genome-scale metabolic model of Achromobacter xylosoxidans: 10 reactions and 14 genes.
The model file names no subsystems; reactions are grouped by the subsystem or pathway that their identifiers have in BiGG, VMH, KEGG or MetaCyc, so a group may be only a fragment of its pathway.

1. Acetyl-CoA synthetase, EC 6.2.1.1
   Acetate + ATP + Coenzyme A => Acetyl-CoA + Diphosphate + AMP  (cytoplasm)
   Genes: G_XCG92542__46__1 [XCG92542.1] or G_XCG92572__46__1 [XCG92572.1] or G_XCG92642__46__1 [XCG92642.1] or G_XCG93280__46__1 [XCG93280.1]

2. Acetaldehyde dehydrogenase (acetylating), EC 1.2.1.10
   Nicotinamide adenine dinucleotide + Coenzyme A + Acetaldehyde <=> H+ + Acetyl-CoA + Nicotinamide adenine dinucleotide - reduced  (cytoplasm)
   Genes: G_XCG91105__46__1 [XCG91105.1]

3. Phosphotransacetylase, EC 2.3.1.8
   Acetyl-CoA + Phosphate <=> Acetyl phosphate + Coenzyme A  (cytoplasm)
   Genes: G_XCG92594__46__1 [XCG92594.1] or G_XCG90188__46__1 [XCG90188.1] or G_XCG90053__46__1 [XCG90053.1] or G_XCG92594__46__1 [XCG92594.1] or G_XCG90188__46__1 [XCG90188.1] or G_XCG90053__46__1 [XCG90053.1]

4. Acetate kinase, EC 2.7.2.15, 2.7.2.1
   Acetate + ATP <=> Acetyl phosphate + ADP  (cytoplasm)
   Genes: G_XCG90042__46__1 [XCG90042.1] or G_XCG90042__46__1 [XCG90042.1]

5. Pyruvate synthase
   2 Flavodoxin semi oxidized + Pyruvate + Coenzyme A <=> 2 Flavodoxin reduced + H+ + Acetyl-CoA + CO2  (cytoplasm)

6. Alcohol dehydrogenase (ethanol), EC 1.1.1.71, 1.1.1.1
   Nicotinamide adenine dinucleotide + Ethanol <=> H+ + Nicotinamide adenine dinucleotide - reduced + Acetaldehyde  (cytoplasm)
   Genes: G_XCG91105__46__1 [XCG91105.1] or G_XCG89967__46__1 [XCG89967.1] or G_XCG93838__46__1 [XCG93838.1]

7. Oxaloacetate decarboxylase, EC 4.1.1.3, 1.1.1.38, 1.1.1.40
   H+ + Oxaloacetate => Pyruvate + CO2  (cytoplasm)
   Genes: G_XCG89734__46__1 [XCG89734.1]

8. Pyruvate formate lyase, EC 2.3.1.54
   Pyruvate + Coenzyme A => Acetyl-CoA + Formate  (cytoplasm)

9. Formate-hydrogen lyase
   H+ + Formate => Hydrogen + CO2  (cytoplasm)
   Genes: G_XCG92437__46__1 [XCG92437.1] Closed in the default model.

10. D-lactate dehydrogenase, EC 1.1.1.28
   Nicotinamide adenine dinucleotide + D-Lactate <=> H+ + Pyruvate + Nicotinamide adenine dinucleotide - reduced  (cytoplasm)
   Genes: G_XCG93295__46__1 [XCG93295.1]

Subsystem: Pyruvate metabolism